Citrobacter_portucalensis_Metacyc (JunGeng/Microbiota-D3): L-isoleucine biosynthesis I (from threonine)
Organism: Citrobacter portucalensis
5 reactions and 10 genes.

- 2-iminobutanoate + H+ + H2O → 2-oxobutanoate + ammonium in the system. 2-iminobutanoate deaminase (EC 3.5.99.10), encoded by ridA [WP_000047544.1] or WP_003828585.1.
- 2-oxobutanoate + H+ + pyruvate → (S)-2-aceto-2-hydroxybutanoate + CO2 in the system. (S)-2-aceto-2-hydroxybutanoate synthase;acetohydroxybutanoate synthase;pyruvate:2-oxobutanoate acetaldehydetransferase (decarboxylating) (EC 2.2.1.6), encoded by ilvM [WP_003018017.1] or ilvN [WP_003023914.1] or ilvN [WP_003829566.1] or WP_020996230.1 or WP_079934374.1 or WP_079935205.1.
- (S)-2-aceto-2-hydroxybutanoate + NADPH + H+ → (R)-2,3-dihydroxy-3-methylpentanoate + NADP+ in the system. (R)-2,3-dihydroxy-3-methylpentanoate isomeroreductase;(R)-2,3-dihydroxy-3-methylpentanoate:NADP+ oxidoreductase (isomerizing) (EC 1.1.1.86), encoded by WP_003829020.1.
- (R)-2,3-dihydroxy-3-methylpentanoate → (S)-3-methyl-2-oxopentanoate + H2O in the system. 2,3-dihydroxy-3-methylvalerate hydro-lyase;(R)-2,3-dihydroxy-3-methylpentanoate dehydratase;dihydroxy-acid dehydratase (EC 4.2.1.9), encoded by WP_003829028.1.
- 2-oxoglutarate + L-isoleucine ⇌ (S)-3-methyl-2-oxopentanoate + L-glutamate in the system. branched-chain-amino-acid aminotransferase;isoleucine transaminase;L-isoleucine:2-oxoglutarate aminotransferase (EC 2.6.1.42), encoded by WP_003018014.1.